One subsystem of AGORA 1.03 Lactobacillus crispatus 125-2-CHN, a genome-scale metabolic model of Lactobacillus crispatus 125-2-CHN: 6 reactions and 1 gene.

1. acetyl-CoA C-acyltransferase (butanoyl-CoA) (r), EC 2.3.1.16, 2.3.1.9
   Acetyl-CoA + Butanoyl-CoA ⇌ 3-Oxohexanoyl-CoA + CoA  (cytosol)
   Genes: 575595.3.peg.1940 or 575595.3.peg.1940

2. acetyl-CoA C-acyltransferase (hexanoyl-CoA) (r), EC 2.3.1.9
   Acetyl-CoA + Hexanoyl-CoA (n-C6:0CoA) ⇌ 3-Oxooctanoyl-CoA + CoA  (cytosol)
   Genes: 575595.3.peg.1940

3. acetyl-CoA C-acyltransferase (octanoyl-CoA) (r), EC 2.3.1.16, 2.3.1.9
   Acetyl-CoA + Octanoyl-CoA (n-C8:0CoA) ⇌ 3-Oxodecanoyl-CoA + CoA  (cytosol)
   Genes: 575595.3.peg.1940

4. acetyl-CoA C-acyltransferase (decanoyl-CoA) (r), EC 2.3.1.9
   Acetyl-CoA + Decanoyl-CoA (n-C10:0CoA) ⇌ 3-Oxododecanoyl-CoA + CoA  (cytosol)
   Genes: 575595.3.peg.1940

5. acetyl-CoA C-acyltransferase (dodecanoyl-CoA) (r), EC 2.3.1.16, 2.3.1.9
   Acetyl-CoA + Dodecanoyl-CoA (n-C12:0CoA) ⇌ 3-Oxotetradecanoyl-CoA + CoA  (cytosol)
   Genes: 575595.3.peg.1940

6. acetyl-CoA C-acyltransferase (tetradecanoyl-CoA) (r), EC 2.3.1.155, 2.3.1.16, 2.3.1.9
   Acetyl-CoA + Tetradecanoyl-CoA (n-C14:0CoA) ⇌ 3-oxopalmitoyl-CoA(4-) + CoA  (cytosol)
   Genes: 575595.3.peg.1940

Subsystem: Fatty acid oxidation